Aminosugar Metabolism in Homo sapiens
Subsystem of Recon1 (opencobra/cobratoolbox), a genome-scale metabolic model of Homo sapiens. It holds 24 reactions and 23 genes.

- 2 water + chitin -> 3 N-acetyl-D-glucosamine in the extracellular space. Chitinase, extracellular, encoded by CHIA.
- N-acetylneuraminate + CTP(4-) -> CMP-N-acetylneuraminate + diphosphate(3-) in the nucleus. CMP sialic acid synthase, nuclear (EC 2.7.7.43), encoded by CMAS.
- ATP(4-) + D-Glucosamine -> proton + ADP + D-Glucosamine 6-phosphate in the cytosol. Hexokinase (D-glucosamine:ATP) (EC 2.7.1.1, 2.7.1.8), encoded by (GCK) or (HK2) or (HK1) or (GCK) or (HKDC1) or (HK1) or (GCK) or (HK1) or (HK1) or (HK3) or (HK1).
- water + D-Glucosamine 6-phosphate -> ammonium + D-Fructose 6-phosphate in the cytosol. Glucosamine-6-phosphate deaminase (EC 3.5.99.6), encoded by (GNPDA2) or (GNPDA1).
- L-glutamine + D-Fructose 6-phosphate -> L-glutamate(1-) + D-Glucosamine 6-phosphate in the cytosol. Glutamine-fructose-6-phosphate transaminase (EC 2.6.1.16), encoded by (GFPT1) or (GFPT2).
- Acetyl-CoA + D-Glucosamine 6-phosphate -> proton + Coenzyme A + N-Acetyl-D-glucosamine 6-phosphate in the cytosol. ACGAM6PSi, encoded by GNPNAT1.
- water + N-Acetyl-D-glucosamine 6-phosphate -> acetate + D-Glucosamine 6-phosphate in the cytosol. N-acetylglucosamine-6-phosphate deacetylase (EC 3.5.1.25), encoded by AMDHD2.
- N-Acetyl-D-glucosamine 6-phosphate <-> N-Acetyl-D-glucosamine 1-phosphate in the cytosol. Phosphoacetylglucosamine mutase (EC 5.4.2.3), encoded by PGM3.
- proton + UTP(4-) + N-Acetyl-D-glucosamine 1-phosphate -> diphosphate(3-) + UDP-N-acetyl-D-glucosamine in the cytosol. UDP-N-acetylglucosamine diphosphorylase (EC 2.7.7.23), encoded by (UAP1) or (UAP1L1).
- UDP-N-acetyl-D-glucosamine <-> UDP-N-acetyl-D-galactosamine in the cytosol. UDP N acetylglucosamine 4 epimerase (EC 5.1.3.2, 5.1.3.7), encoded by (GALE) or (GALE).
- water + UDP-N-acetyl-D-glucosamine -> proton + UDP + N-acetyl-D-mannosamine in the cytosol. UAG2EMAi, encoded by GNE.
- ATP(4-) + N-acetyl-D-mannosamine -> proton + ADP + N-Acetyl-D-mannosamine 6-phosphate in the cytosol. N-acetyl-D-mannosamine kinase (EC 2.7.1.60), encoded by (GNE) or (NAGK).
- water + Phosphoenolpyruvate + N-Acetyl-D-mannosamine 6-phosphate -> hydrogenphosphate + N-Acetylneuraminate 9-phosphate in the cytosol. N-Acetylneuraminate 9-phosphate pyruvate-lyase (pyruvate-phosphorylating) (EC 2.5.1.57), encoded by NANS.
- water + N-Acetylneuraminate 9-phosphate -> hydrogenphosphate + N-acetylneuraminate in the cytosol. N-Acetylneuraminate 9-phosphate phosphohydrolase (EC 3.1.3.29), no gene assigned.
- CTP(4-) + N-acetylneuraminate -> diphosphate(3-) + CMP-N-acetylneuraminate in the cytosol. CMPSAS, encoded by CMAS.
- N-acetylneuraminate <-> pyruvate + N-acetyl-D-mannosamine in the cytosol. ACNMLr, no gene assigned.
- N-acetyl-D-glucosamine <-> N-acetyl-D-mannosamine in the cytosol. N-acetylglucosamine 2-epimerase (EC 5.1.3.8), encoded by RENBP.
- 2 water + chitin -> 3 N-acetyl-D-glucosamine in the cytosol. CHTNASE, encoded by (CHIA) or (MANSC1) or (CHIT1).
- ATP(4-) + N-acetyl-D-glucosamine -> proton + ADP + N-Acetyl-D-glucosamine 6-phosphate in the cytosol. N-acetylglucosamine kinase (EC 2.7.1.59), encoded by NAGK.
- water + Phosphoenolpyruvate + D-Mannose 6-phosphate -> hydrogenphosphate + 2-keto-3-deoxy-D-glycero-D-galactononic acid 9-phosphate in the cytosol. N-Acetylneuraminate 9-phosphate pyruvate-lyase (pyruvate-phosphorylating), encoded by NANS.
- water + 2-keto-3-deoxy-D-glycero-D-galactononic acid 9-phosphate -> hydrogenphosphate + 2-keto-3-deoxy-D-glycero-D-galactononic acid in the cytosol. 2-keto-3deoxy-D-glycero-D-galactononic acid phosphohydrolase, no gene assigned.
- ATP(4-) + N-acetyl-D-galactosamine -> proton + ADP + N-Acetyl-D-galactosamine 1-phosphate in the cytosol. N-acetylgalactosamine kinase (EC 2.7.1.157, 2.7.1.162), no gene assigned.
- proton + UTP(4-) + N-Acetyl-D-galactosamine 1-phosphate -> diphosphate(3-) + UDP-N-acetyl-D-galactosamine in the cytosol. UDP-N-acetylgalactosamine diphosphorylase (EC 2.7.7.83), no gene assigned.
- ITP + N-acetyl-D-galactosamine -> proton + IDP + N-Acetyl-D-galactosamine 1-phosphate in the cytosol. N-acetylgalactosamine kinase (ITP), no gene assigned.